1496.32583.PATRIC.KEGGprot.bhi (csbl/cdifficile_diet_interactions): Drug metabolism - other enzymes
Organism: an organism or community that the file does not name
8 reactions and 15 genes.
The model file names no subsystems; reactions are grouped by the subsystem or pathway that their identifiers have in BiGG, VMH, KEGG or MetaCyc, so a group may be only a fragment of its pathway.
Identifiers like cdc:CD196_3045 are KEGG genes, often of other species, which seem to stand in for this genome's matching genes.

reaction | equation | compartment | EC | gene rule | PMID
rxn11766_c: 6-Methylthiopurine 5'-Monophosphate Ribonucleotide:Diphosphate Phospho-D-Ribosyltransferase | PRPP + 6-Methylmercaptopurine ⇌ 6-Methylthioinosine-5'-monophosphate + PPi + H+ | cytosol | 2.4.2.8 | cdc:CD196_3045 or cdf:CD630_26910 | -
rxn11765_c: 6-Thioinosine 5'-Monophosphate:Diphosphate Phospho-D-Ribosyltransferase | Mercaptopurine + PRPP ⇌ 6-Thioinosine 5'-monophosphate + PPi + H+ | cytosol | 2.4.2.8 | cdc:CD196_3045 or cdf:CD630_26910 | -
rxn11768_c: 6-thioinosine 5'-monophosphate:NAD+ oxidoreductase | H2O + NAD + 6-Thioinosine 5'-monophosphate ⇌ 6-Thioxanthine 5'-monophosphate + NADH + H+ | cytosol | 1.1.1.205 | mfs:MFS40622_0148 or cdf:CD630_23350 or mka:MK1600 or scou:SCORR_v1c01010 or mru:mru_1208 or nir:NSED_00660 | -
rxn11772_c: 6-Thioxanthine 5'-Monophosphate:L-Glutamine Amido-Ligase (Amp-Forming) | 6-Thioxanthine 5'-monophosphate + H2O + ATP + L-Glutamine ⇌ 6-Thioguanosine monophosphate + PPi + AMP + L-Glutamate + 3 H+ | cytosol | 6.3.5.2 | chv:CHELV3228_0390 or cdf:CD630_01980 | -
rxn11773_c: 6-Thioguanosine Monophosphate:Diphosphate Phospho-D-Ribosyltransferase | Thioguanine + PRPP ⇌ 6-Thioguanosine monophosphate + PPi + H+ | cytosol | 2.4.2.8 | cdc:CD196_3045 or cdf:CD630_26910 | -
rxn11749_c: 5'-deoxy-5-fluorocytidine aminohydrolase | 5'-Deoxy-5-fluorocytidine + H2O + H+ ⇌ Doxifluridine + NH3 | cytosol | 3.5.4.5 | cdf:CD630_24380 | -
rxn11755_c: 5,6-dihydro-5-fluorouracil amidohydrolase | 5-Fluorodihydrouracil + H2O ⇌ 2-Fluoro-3-ureidopropionic acid + H+ | cytosol | 3.5.2.2 | cdf:CD630_31780 or cdf:CD630_20830 | -
rxn11760_c: ATP:5-fluorouridine 5'-phosphotransferase | 5-Fluorouridine + ATP ⇌ 5-Fluorouridine monophosphate + ADP + H+ | cytosol | 2.7.1.48 | ial:IALB_0134 or cdf:CD630_05570 | -

Genes: cdc:CD196_3045, cdf:CD630_26910, cdf:CD630_24380, chv:CHELV3228_0390, cdf:CD630_01980, cdf:CD630_31780, cdf:CD630_20830, mfs:MFS40622_0148, cdf:CD630_23350, mka:MK1600, scou:SCORR_v1c01010, mru:mru_1208, nir:NSED_00660, ial:IALB_0134, cdf:CD630_05570